Alanine and aspartate metabolism in Streptococcus agalactiae GB00020
Subsystem of AGORA2 Streptococcus agalactiae GB00020, a genome-scale metabolic model of Streptococcus agalactiae GB00020, version 2.01. It holds 8 reactions and 8 genes.

1. Alanine Racemase, EC 5.1.1.1
   L-alanine <=> D-alanine  (cytosol)
   Genes: 1154896.3.904.peg
   Rhea 20252; KEGG R00401; MetaNetX MNXR95693

2. D-alanine--D-alanine ligase (EC 6.3.2.4)
   2 D-alanine + ATP => ADP + D-Alanyl-D-alanine + H+ + phosphate  (cytosol)
   MetaNetX MNXR614

3. N-Acetyl-L-Aspartate Amidohydrolase, EC 3.5.1.15
   N-acetyl-L-aspartate(2-) + H2O => Acetate + L-aspartate  (cytosol)
   Genes: SAG0305_RS116355
   MetaNetX MNXR101806

4. argininosuccinate synthase, reversible, EC 6.3.4.5
   L-aspartate + ATP + L-citrulline <=> AMP + N(omega)-(L-Arginino)succinate + H+ + Diphosphate  (cytosol)
   Genes: 1154896.3.1531_23.peg
   MetaNetX MNXR783

5. Argininosuccinate Lyase, EC 4.3.2.1
   N(omega)-(L-Arginino)succinate <=> L-arginine + Fumarate  (cytosol)
   Genes: 1154896.3.1473_25.peg or 1154896.3.1530_26.peg
   Rhea 24023; KEGG R01086; MetaNetX MNXR95948

6. asparagine synthetase, EC 6.3.1.1
   L-aspartate + ATP + Ammonium => AMP + L-asparagine + H+ + Diphosphate  (cytosol)
   Genes: 1154896.3.1698.peg
   MetaNetX MNXR81756

7. L-Asparagine Amidohydrolase / Cyanoamino Acid Metabolism / Nitrogen Metabolism Ec:3.5.1.1 Ec:3.5.1.38
   L-asparagine + H2O => L-aspartate + Ammonium  (cytosol)
   Genes: 1154896.3.909_15.peg
   MetaNetX MNXR81754

8. Aspartate Transaminase, EC 2.6.1.1
   2-Oxoglutarate + L-aspartate <=> L-glutamate + Oxaloacetate  (cytosol)
   Genes: 1154896.3.1772.peg
   Rhea 21827; KEGG R00355; MetaNetX MNXR96079